Generated by homology with MetaCyc database (JunGeng/Microbiota-D3): nicotine biosynthesis
Organism: Fusobacterium periodonticum
3 reactions and 3 genes.

- L-aspartate + oxygen -> hydrogen peroxide + 2-iminosuccinate + H+ in the system. L-aspartate oxidase (EC 1.4.3.16), encoded by WP_008793904.1.
- glycerone phosphate + 2-iminosuccinate -> phosphate + quinolinate + 2 H2O in the system. quinolinate synthase (EC 2.5.1.72), encoded by WP_008793905.1.
- 2 H+ + 5-phospho-alpha-D-ribose 1-diphosphate + quinolinate -> CO2 + beta-nicotinate D-ribonucleotide + diphosphate in the system. quinolinate phosphoribosyl transferase (decarboxylating);quinolinate phosphoribosyltransferase (decarboxylating);nicotinate-nucleotide pyrophosphorylase (EC 2.4.2.19), encoded by WP_008793903.1.